One subsystem of AGORA2 Bacillus cereus VD136, a genome-scale metabolic model of Bacillus cereus VD136, version 2.01: 15 reactions and 16 genes.

1. L-aspartate oxidase, EC 1.4.3.16
   L-aspartate + H2O + O2 → Hydrogen peroxide + Ammonium + Oxaloacetate  (cytosol)
   Genes: IIW_RS22405

2. L-aspartate oxidase, EC 1.4.3.16
   L-aspartate + Fumarate → H+ + Iminoaspartate + Succinate  (cytosol)

3. quinolinate synthase, EC 4.1.99.-
   Dihydroxyacetone phosphate + Iminoaspartate → 2 H2O + phosphate + quinolinate(2-)  (cytosol)
   Genes: 1053234.3.4926.peg

4. Nicotinate-Nucleotide Diphosphorylase (Carboxylating), EC 2.4.2.19
   2 H+ + 5-Phospho-alpha-D-ribose 1-diphosphate + quinolinate(2-) → CO2 + Nicotinate D-ribonucleotide + Diphosphate  (cytosol)
   Genes: 1053234.3.4927.peg

5. Nicotinate-Nucleotide Adenylyltransferase, EC 2.7.7.1, 2.7.7.18
   ATP + H+ + Nicotinate D-ribonucleotide → Deamino-NAD+ + Diphosphate  (cytosol)
   Genes: 1053234.3.4837_4.peg

6. NAD synthase (nh3), EC 6.3.1.5, 6.3.5.1
   ATP + Deamino-NAD+ + Ammonium → AMP + H+ + NAD+ + Diphosphate  (cytosol)
   Genes: 1053234.3.2749.peg

7. Nicotinate-nucleotide dimethylbenzimidazole phosphoribosyltransferase, EC 2.4.2.21
   5,6-Dimethylbenzimidazole + Nicotinate D-ribonucleotide → N1-(5-Phospho-alpha-D-ribosyl)-5,6-dimethylbenzimidazole + H+ + Nicotinate  (cytosol)

8. NAPRTase, EC 2.4.2.11
   H+ + Nicotinate + 5-Phospho-alpha-D-ribose 1-diphosphate → Nicotinate D-ribonucleotide + Diphosphate  (cytosol)
   Genes: IIW_RS04230 or IIW_RS23575

9. Nicotinate D-Ribonucleotide Phosphohydrolase, EC 3.1.3.-, 3.1.3.5
   H2O + Nicotinate D-ribonucleotide → Nicotinate D-ribonucleoside + phosphate  (cytosol)
   Genes: IIW_RS20830 or IIW_RS09415

10. nucleotide phosphatase, EC 2.4.2.1
   H+ + Nicotinate + alpha-D-Ribose 1-phosphate ⇌ Nicotinate D-ribonucleoside + phosphate  (cytosol)
   Genes: IIW_RS09510 or IIW_RS00205 or IIW_RS20755

11. L-aspartate oxidase, EC 1.4.3.16
   L-aspartate + O2 → Hydrogen peroxide + H+ + Iminoaspartate  (cytosol)
   Genes: 1053234.3.4928.peg

12. NAD Kinase, EC 2.7.1.23
   ATP + NAD+ → ADP + H+ + NADP+  (cytosol)
   Genes: IIW_RS08160

13. NAD kinase (dTTP), EC 2.7.1.23
   dTTP + NAD+ → dTDP + H+ + NADP+  (cytosol)
   Genes: IIW_RS08160

14. Purine-Nucleoside Phosphorylase, EC 2.4.2.-, 2.4.2.1
   phosphate + N-Ribosylnicotinamide ⇌ H+ + Nicotinamide + alpha-D-Ribose 1-phosphate  (cytosol)
   Genes: (IIW_RS09510 or IIW_RS00205 or IIW_RS20755) or IIW_RS20755

15. nicotinamidase, EC 3.5.1.19
   H2O + Nicotinamide → Nicotinate + Ammonium  (cytosol)
   Genes: IIW_RS24755 or IIW_RS13075

Genes: IIW_RS22405, 1053234.3.4928.peg, IIW_RS08160, 1053234.3.2749.peg, IIW_RS04230, IIW_RS23575, IIW_RS24755, IIW_RS13075, 1053234.3.4837_4.peg, 1053234.3.4927.peg, IIW_RS09510, IIW_RS00205, IIW_RS20755, IIW_RS20830, IIW_RS09415, 1053234.3.4926.peg

Subsystem: NAD metabolism